One subsystem of GCA_000165735.1 (dienerlab/2026_strain_course), a genome-scale metabolic model of an organism or community that the file does not name: 6 reactions and 3 genes.

1. S-Adenosyl-L-homocysteine hydrolase, EC 3.13.2.1
   H2O + S-Adenosyl-homocysteine <=> Homocysteine + Adenosine  (cytosol)
   Genes: GL538208_1_559

2. 5-Methyltetrahydropteroyltri-L-glutamate:L-homocysteine S-methyltransferase, EC 2.1.1.14
   Homocysteine + 5-Methyltetrahydropteroyltri-L-glutamate => L-Methionine + Tetrahydropteroyltri-L-glutamate  (cytosol)

3. ATP:L-methionine S-adenosyltransferase, EC 2.5.1.6
   H2O + ATP + L-Methionine => PPi + Phosphate + H+ + S-Adenosyl-L-methionine  (cytosol)
   Genes: GL538208_1_577

4. 5-methyltetrahydropteroyltri-L-glutamate:L-selenohomocysteine Se-methyltransferase, EC 2.1.1.13
   5-Methyltetrahydropteroyltri-L-glutamate + Selenohomocysteine <=> Tetrahydropteroyltri-L-glutamate + Selenomethionine  (cytosol)
   Genes: GL538208_1_817

5. ATP:L-selenomethione S-adenosyltransferase, EC 2.5.1.6
   H2O + ATP + Selenomethionine => PPi + Phosphate + H+ + Se-Adenosylselenomethionine  (cytosol)
   Genes: GL538208_1_577

6. Se-Adenosylselenohomocysteine hydrolase, EC 3.13.2.1
   H2O + Se-Adenosylselenohomocysteine <=> Adenosine + Selenohomocysteine  (cytosol)
   Genes: GL538208_1_559

Subsystem: S-adenosyl-L-methionine cycle II